One subsystem of Model Exported from COBRA Toolbox (computer-aided-biotech/iMN22HE), a genome-scale metabolic model of an organism or community that the file does not name: 9 reactions and 20 genes.

- Pyruvate + ATP + Bicarbonate → H+ + Oxaloacetate + Phosphate + ADP in the cytosol. pyruvate carboxylase (EC 6.4.1.1), encoded by ANME2D_RS16580 or ANME2D_RS16585.
- NADH + H+ + Oxaloacetate ⇌ NAD+ + L-Malate in the cytosol. malate dehydrogenase (EC 1.1.1.299, 1.1.1.37), encoded by ANME2D_RS08275.
- H2O + Oxaloacetate + Acetyl-CoA ⇌ H+ + CoA + Citrate in the cytosol. citrate synthase (EC 2.3.3.1, 2.3.3.16, 2.3.3.3), encoded by ANME2D_RS10585 or ANME2D_RS10915 or ANME2D_RS04200 or ANME2D_RS15900 or ANME2D_RS06060.
- Citrate ⇌ H2O + cis-Aconitate in the cytosol. citrate hydro-lyase (cis-aconitate-forming) (EC 4.2.1.3), encoded by ANME2D_RS11055 or ANME2D_RS10930.
- Isocitrate ⇌ H2O + cis-Aconitate in the cytosol. citrate hydro-lyase (cis-aconitate-forming) (EC 4.2.1.3), encoded by ANME2D_RS11055 or ANME2D_RS10930.
- menaquinone + Succinate → Fumarate + menaquinol in the cytosol. succinate dehydrogenase (ubiquinone), encoded by (ANME2D_RS04095 and ANME2D_RS04100) or (ANME2D_RS10900 and ANME2D_RS10905).
- ATP + CoA + Succinate ⇌ Phosphate + ADP + Succinyl-CoA in the cytosol. succinyl-CoA synthetase, encoded by ANME2D_RS03645 and ANME2D_RS03640.
- 2-Oxoglutarate + CoA + 2 ferredoxin (oxidized) 2[4Fe-4S] ⇌ H+ + CO2 + 2 ferredoxin (reduced) 2[4Fe-4S] + Succinyl-CoA in the cytosol. 2 oxoglutarate synthase reversible, encoded by ANME2D_RS01280 and ANME2D_RS01285.
- NAD+ + Isocitrate ⇌ NADH + 2-Oxoglutarate + CO2 in the cytosol. isocitrate dehydrogenase (NAD+), encoded by ANME2D_RS03720 or ANME2D_RS06690.

Subsystem: Citric Acid Cycle